100 (emmaatlls/git_repository_emma): Other Amino Acid Metabolism
Organism: an organism or community that the file does not name
3 reactions and 2 genes.
The model file names no subsystems; reactions are grouped by the subsystem or pathway that their identifiers have in BiGG, VMH, KEGG or MetaCyc, so a group may be only a fragment of its pathway.

1. 4 acetamidobutyrate deacetylase (AABTN), EC 3.5.1.63
   4 Acetamidobutanoate + H2O → 4-Aminobutanoate + Acetate  (cytosol)

2. Amidase (AMID4), EC 3.5.1.4
   Acetamide + H2O → Acetate + Ammonium  (cytosol)
   Genes: DNMBOK_00174

3. G glutamyltransferase (GTMLT), EC 2.3.2.2
   L-Alanine + Reduced glutathione → Cys Gly + 5 L Glutamyl L alanine  (cytosol)
   Genes: DNMBOK_03868

Genes: DNMBOK_00174, DNMBOK_03868